# Methane metabolism - Mycoplasmoides gallisepticum NC08_2008.031-4-3P
KEGG pathway mgan00680
Organism: Mycoplasmoides gallisepticum NC08_2008.031-4-3P (Prokaryotes > Bacteria > Mycoplasmatota > Mycoplasmoides)
Derived from the reference map by orthology, which does not show that the pathway is active here.
Class: Metabolism > Energy metabolism

## Formaldehyde assimilation, ribulose monophosphate pathway (module M00345, partly present)
Step 1: D-Ribulose 5-phosphate + Formaldehyde => D-arabino-Hex-3-ulose 6-phosphate. Reaction R05338. No gene is listed for this step.
Step 2: D-arabino-Hex-3-ulose 6-phosphate => D-Fructose 6-phosphate. Reaction R05339. No gene is listed for this step.
Step 3: D-Fructose 6-phosphate => D-Fructose 1,6-bisphosphate. ATP + D-Fructose 6-phosphate <=> ADP + D-Fructose 1,6-bisphosphate (R00756, EC 2.7.1.11). Catalysed by 6-phosphofructokinase 1: pfkA (HFMG08NCA_3542).
Step 4: D-Fructose 1,6-bisphosphate <=> D-Glyceraldehyde 3-phosphate. D-Fructose 1,6-bisphosphate <=> Glycerone phosphate + D-Glyceraldehyde 3-phosphate (R01068, EC 4.1.2.13). Catalysed by fructose-bisphosphate aldolase, class II: fba (HFMG08NCA_4943).

## Further reactions
* Glycine => L-Serine. 5,10-Methylenetetrahydrofolate + Glycine + H2O <=> Tetrahydrofolate + L-Serine (R00945, EC 2.1.2.1). Catalysed by glycine hydroxymethyltransferase: glyA (HFMG08NCA_2174).
* 2-Phospho-D-glycerate <=> Phosphoenolpyruvate. 2-Phospho-D-glycerate <=> Phosphoenolpyruvate + H2O (R00658, EC 4.2.1.11). Catalysed by enolase 1/2/3: eno (HFMG08NCA_3767).
* Acetate <=> Acetyl phosphate. ATP + Acetate <=> ADP + Acetyl phosphate (R00315, EC 2.7.2.1). Catalysed by acetate kinase: ackA (HFMG08NCA_3583).
* Acetyl phosphate <=> Acetyl-CoA. Acetyl-CoA + Orthophosphate <=> CoA + Acetyl phosphate (R00230, EC 2.3.1.8). Catalysed by phosphate acetyltransferase: pta (HFMG08NCA_4702).
* L-Serine => 5,10-Methylenetetrahydromethanopterin. L-Serine + 5,6,7,8-Tetrahydromethanopterin <=> 5,10-Methylenetetrahydromethanopterin + Glycine + H2O (R09099, EC 2.1.2.1). Catalysed by glycine hydroxymethyltransferase: glyA.
* 2-Phospho-D-glycerate <=> 3-Phospho-D-glycerate (R01518, EC 5.4.2.12). Catalysed by 2,3-bisphosphoglycerate-independent phosphoglycerate mutase: gpmI (HFMG08NCA_4378).
